Taurine and hypotaurine metabolism in Fusobacterium animalis
Subsystem of 76859.52 (emmamglass/PATHGENN), a genome-scale metabolic model of Fusobacterium animalis. It holds 5 reactions and 8 genes.
The model file names no subsystems; reactions are grouped by the subsystem or pathway that their identifiers have in BiGG, VMH, KEGG or MetaCyc, so a group may be only a fragment of its pathway.
Gene identifiers with a prefix, such as fus:HMPREF0409_00444, appear to be sequence matches in KEGG and can belong to other species.

- ATP + Acetate <-> Acetylphosphate + ADP in the cytosol. Acetate Kinase (Ec:2.7.2.1) (EC 2.7.2.15), encoded by fus:HMPREF0409_00444.
- Phosphate + Acetyl-CoA <-> CoA + Acetylphosphate in the cytosol. Acetyl-Coa:Phosphate Acetyltransferase (EC 2.3.1.8), encoded by fne:FSDG_00803 or rtg:NCTC13098_06494 or fne:FSDG_02012.
- H+ + 3-Sulfinoalanine -> Hypotaurine + CO2 in the cytosol. 3-Sulfino-L-alanine carboxy-lyase (EC 4.1.1.15, 4.1.1.29), encoded by fus:HMPREF0409_00729.
- H+ + L-Cysteate -> CO2 + Taurine in the cytosol. 3-Sulfo-L-Alanine Carboxy-Lyase (Taurine-Forming) (EC 4.1.1.-, 4.1.1.15, 4.1.1.29), encoded by fus:HMPREF0409_00729.
- Taurine + (5-L-Glutamyl)-peptide <-> 5-Glutamyl-taurine + Peptide in the cytosol. (5-L-Glutamyl)-Peptide:Taurine 5-Glutamyltransferase (EC 2.3.2.2), encoded by fnu:FN0941 or hpaz:K756_11830 or fnt:HMPREF0405_00895.